Cardiolipin Biosynthesis CL(16:0/18:3(9Z,12Z,15Z)/18:3(9Z,12Z,15Z)/22:0) (SMP0081179, PW082195)

Organism: Arabidopsis thaliana
Category: Metabolite Pathway / Metabolic

Summary
Cardiolipin (CL) is an important component of the inner mitochondrial membrane, and it is essential for the optimal function of numerous enzymes that are involved in mitochondrial energy metabolism (Wikipedia). Cardiolipin biosynthesis occurs mainly in the mitochondria. All membrane-localized enzymes are coloured dark green in the image. First, dihydroxyacetone phosphate (or glycerone phosphate) from glycolysis is used by the chloroplastic enzyme glycerol-3-phosphate dehydrogenase [NAD(+)] to synthesize sn-glycerol 3-phosphate. Second, the mitochondrial enzyme glycerol-3-phosphate acyltransferase esterifies an acyl-group to the sn-1 position of sn-glycerol 3-phosphate to form 1-acyl-sn-glycerol 3-phosphate (lysophosphatidic acid or LPA). Third, the enzyme 1-acyl-sn-glycerol-3-phosphate acyltransferase converts LPA into phosphatidic acid (PA or 1,2-diacyl-sn-glycerol 3-phosphate) by esterifying an acyl-group to the sn-2 position of the glycerol backbone. PA is then transferred to the inner mitochondrial membrane to continue cardiolipin synthesis. Fourth, magnesium-dependent phosphatidate cytidylyltransferase catalyzes the conversion of PA into CDP-diacylglycerol. Fifth, CDP-diacylglycerol--glycerol-3-phosphate 3-phosphatidyltransferase synthesizes phosphatidylglycerophosphate (PGP). Sixth, phosphatidylglycerophosphatase and protein-tyrosine phosphatase dephosphorylates PGP to form phosphatidylglycerol (PG). Last, cardiolipin synthase catalyzes the synthesis of cardiolipin by transferring a phosphatidyl group from a second CDP-diacylglycerol to PG. It requires a divalent metal cation cofactor.

Proteins
Cardiolipin synthase (CMP-forming), mitochondrial (CLS, Q93YW7); Phosphatidate cytidylyltransferase 1 (CDS1, O04928); 1-acyl-sn-glycerol-3-phosphate acyltransferase 3 (LPAT3, Q9SYC8); Putative dual specificity protein phosphatase DSP8 (AT2G35680, Q9ZQP1); glycerol-3-phosphate acyltransferase 1 (GPAT1, Q9SHJ5); CDP-diacylglycerol--glycerol-3-phosphate 3-phosphatidyltransferase 1, chloroplastic (PGP1, O80952); Glycerol-3-phosphate dehydrogenase [NAD(+)] 1, chloroplastic (DHAPRD, Q9SCX9)

Metabolites
CDP-DG(16:0/18:3(9Z,12Z,15Z)); CDP-DG(18:3(9Z,12Z,15Z)/22:0); CL(16:0/18:3(9Z,12Z,15Z)/18:3(9Z,12Z,15Z)/22:0); Coenzyme A; Cytidine monophosphate; Cytidine triphosphate; Dihydroxyacetone phosphate; Glycerol 3-phosphate; Hydrogen Ion; LPA(16:0/0:0); NAD; NADH; PA(16:0/18:3(9Z,12Z,15Z)); PG(16:0/18:3(9Z,12Z,15Z)); PGP(16:0/18:3(9Z,12Z,15Z)); Palmityl-CoA; Phosphate; Pyrophosphate; Water; alpha-Linolenoyl-CoA

Reactions
1. NADH + Dihydroxyacetone phosphate + Hydrogen Ion => NAD + Glycerol 3-phosphate; catalyst: Glycerol-3-phosphate dehydrogenase [NAD(+)], chloroplastic (DHAPRD)
2. Palmityl-CoA + Glycerol 3-phosphate => Coenzyme A + LPA(16:0/0:0); catalyst: glycerol-3-phosphate acyltransferase 1 (GPAT1)
3. alpha-Linolenoyl-CoA + LPA(16:0/0:0) => Coenzyme A + PA(16:0/18:3(9Z,12Z,15Z)); catalyst: 1-acyl-sn-glycerol-3-phosphate acyltransferase 3 (LPAT3)
4. Transport: PA(16:0/18:3(9Z,12Z,15Z)) [Mitochondrial Outer Membrane] => PA(16:0/18:3(9Z,12Z,15Z)) [Mitochondrial Inner Membrane]
5. PA(16:0/18:3(9Z,12Z,15Z)) + Cytidine triphosphate => CDP-DG(16:0/18:3(9Z,12Z,15Z)) + Pyrophosphate; catalyst: Phosphatidate cytidylyltransferase 1 (CDS1); EC 2.7.7.41
6. CDP-DG(16:0/18:3(9Z,12Z,15Z)) + Glycerol 3-phosphate => Cytidine monophosphate + PGP(16:0/18:3(9Z,12Z,15Z)); catalyst: CDP-diacylglycerol--glycerol-3-phosphate 3-phosphatidyltransferase 1, chloroplastic (PGP1); EC 2.7.8.5
7. Water + PGP(16:0/18:3(9Z,12Z,15Z)) => PG(16:0/18:3(9Z,12Z,15Z)) + Phosphate; catalyst: Putative dual specificity protein phosphatase DSP8 (AT2G35680)
8. CDP-DG(18:3(9Z,12Z,15Z)/22:0) + PG(16:0/18:3(9Z,12Z,15Z)) => Cytidine monophosphate + CL(16:0/18:3(9Z,12Z,15Z)/18:3(9Z,12Z,15Z)/22:0); catalyst: Cardiolipin synthase (CMP-forming), mitochondrial (CLS)

Linked pathways
Glycolysis via Dihydroxyacetone phosphate

References
PMID 22409430, PMID 22303259, PMID 9628582, PMID 27862469, PMID 14593172, PMID 12897259, PMID 11130712, PMID 14993207, PMID 9085581, PMID 12068104, PMID 10617197